Vitamin B6 metabolism in Chromobacterium haemolyticum
Subsystem of 394935.39 (emmamglass/ProbioticsAndWomensHealth), a genome-scale metabolic model of Chromobacterium haemolyticum. It holds 10 reactions and 9 genes.
The model file names no subsystems; reactions are grouped by the subsystem or pathway that their identifiers have in BiGG, VMH, KEGG or MetaCyc, so a group may be only a fragment of its pathway.
Gene identifiers with a prefix, such as crz:D1345_01735, appear to be sequence matches in KEGG and can belong to other species.

- 4-(Phosphonooxy)-threonine + NAD <-> 2-Amino-3-oxo-4-phosphonooxybutyrate + NADH + H+ in the cytosol. NAD-dependent threonine 4-phosphate dehydrogenase (EC 1.1.1.262), encoded by crz:D1345_01735 or rhj:HZY79_12550.
- H+ + 2-Amino-3-oxo-4-phosphonooxybutyrate -> 3-Amino-2-oxopropyl phosphate + CO2 in the cytosol. rxn05116, encoded by crz:D1345_01735 or rhj:HZY79_12550.
- 3-Amino-2-oxopropyl phosphate + 1-deoxy-D-xylulose5-phosphate -> 2 H2O + Phosphate + H+ + Pyridoxine phosphate in the cytosol. pyridoxine 5'-phosphate synthase (EC 2.6.99.2), encoded by crz:D1345_08485 or ctt:CtCNB1_0984.
- Pyridoxine phosphate + O2 -> Pyridoxal phosphate + H2O2 in the cytosol. 1.4.3.5 (Plastidal), encoded by chae:CH06BL_47260 or mass:CR152_11255.
- H2O + O2 + Pyridoxamine phosphate -> NH3 + Pyridoxal phosphate + H2O2 in the cytosol. 1.4.3.5 (Plastidal), encoded by chae:CH06BL_47260 or mass:CR152_11255.
- Pyridoxol + O2 -> Pyridoxal + H2O2 in the cytosol. Pyridoxine:oxygen oxidoreductase (deaminating) (EC 1.1.3.12, 1.4.3.5), encoded by chae:CH06BL_47260 or mass:CR152_11255.
- NADP + Pyridoxol <-> NADPH + H+ + Pyridoxal in the cytosol. PYRIDOXINE-4-DEHYDROGENASE-RXN (EC 1.1.1.65), encoded by rru:Rru_A1059.
- PM + H2O + O2 -> NH3 + H2O2 + Pyridoxal in the cytosol. Pyridoxamine:oxygen oxidoreductase (deaminating) (EC 1.4.3.5), encoded by chae:CH06BL_47260 or mass:CR152_11255.
- H2O + 4-(Phosphonooxy)-threonine -> 4-Hydroxy-L-threonine + Phosphate in the cytosol. O-Phospho-4-hydroxy-L-threonine phospho-lyase (adding water) (EC 4.2.3.1), encoded by crz:D1345_18625.
- 4-(Phosphonooxy)-threonine + 2-Oxoglutarate <-> 2-Oxo-3-hydroxy-4-phosphobutanoate + L-Glutamate in the cytosol. O-Phospho-4-hydroxy-L-threonine:2-oxoglutarate aminotransferase (EC 2.6.1.52), encoded by chae:CH06BL_20320.